A KEGG organism pathway
Organism: Streptococcus pyogenes MGAS10750 (serotype M4) (Prokaryotes > Bacteria > Bacilli > Streptococcus)
Genes are placed on KEGG's reference pathway by orthology. The organism may not use every step.

[Reaction sequence 1]
1) Tetrahydrofolate <=> 5,10-Methylenetetrahydrofolate. 5,10-Methylenetetrahydrofolate + Glycine + H2O <=> Tetrahydrofolate + L-Serine (R00945, EC 2.1.2.1). Catalysed by glycine hydroxymethyltransferase: glyA (MGAS10750_Spy1016).
2) 5,10-Methylenetetrahydrofolate <=> 5,10-Methenyltetrahydrofolate. 5,10-Methylenetetrahydrofolate + NADP+ <=> 5,10-Methenyltetrahydrofolate + NADPH (R01220, EC 1.5.1.5). Catalysed by methylenetetrahydrofolate dehydrogenase (NADP+) / methenyltetrahydrofolate cyclohydrolase: folD (MGAS10750_Spy1341).
3) 5,10-Methenyltetrahydrofolate <=> 10-Formyltetrahydrofolate. 5,10-Methenyltetrahydrofolate + H2O <=> 10-Formyltetrahydrofolate + H+ (R01655, EC 3.5.4.9). Catalysed by methylenetetrahydrofolate dehydrogenase (NADP+) / methenyltetrahydrofolate cyclohydrolase: folD; methenyltetrahydrofolate cyclohydrolase: MGAS10750_Spy1865.
4) 10-Formyltetrahydrofolate <=> Tetrahydrofolate. Tetrahydrofolate + Formate + ATP <=> ADP + Orthophosphate + 10-Formyltetrahydrofolate (R00943, EC 6.3.4.3). Catalysed by formate--tetrahydrofolate ligase: fhs1 (MGAS10750_Spy1076), fhs2 (MGAS10750_Spy1866).

[Further reactions]
  5,10-Methylenetetrahydrofolate <=> Dihydrofolate. dUMP + 5,10-Methylenetetrahydrofolate <=> Dihydrofolate + dTMP (R02101, EC 2.1.1.45). Catalysed by thymidylate synthase: thyA (MGAS10750_Spy0780).
  Dihydrofolate <=> Tetrahydrofolate. Tetrahydrofolate + NAD+ <=> Dihydrofolate + NADH + H+ (R00936, EC 1.5.1.3). Catalysed by dihydrofolate reductase: dyr (MGAS10750_Spy0781).
  Dihydrofolate <=> Tetrahydrofolate. Tetrahydrofolate + NADP+ <=> Dihydrofolate + NADPH + H+ (R00939, EC 1.5.1.3). Catalysed by dihydrofolate reductase: dyr.
  Folinic acid => 5,10-Methenyltetrahydrofolate. ATP + Folinic acid + H+ <=> ADP + Orthophosphate + 5,10-Methenyltetrahydrofolate (R02301, EC 6.3.3.2). Catalysed by glutamate formiminotransferase / 5-formyltetrahydrofolate cyclo-ligase: MGAS10750_Spy1864.
  5-Formiminotetrahydrofolate <=> Tetrahydrofolate. 5-Formiminotetrahydrofolate + L-Glutamate <=> Tetrahydrofolate + N-Formimino-L-glutamate (R02287, EC 2.1.2.5). Catalysed by glutamate formiminotransferase / 5-formyltetrahydrofolate cyclo-ligase: MGAS10750_Spy1864.
  5,10-Methenyltetrahydrofolate => Tetrahydrofolate. 5'-Phosphoribosylglycinamide + 5,10-Methenyltetrahydrofolate + H2O <=> 5'-Phosphoribosyl-N-formylglycinamide + Tetrahydrofolate (R04326, EC 2.1.2.2). Catalysed by phosphoribosylglycinamide formyltransferase 1: purN (MGAS10750_Spy0026).
  Folinic acid => Tetrahydrofolate. Folinic acid + L-Glutamate <=> Tetrahydrofolate + N-Formyl-L-glutamate (R03189, EC 2.1.2.5). Catalysed by glutamate formiminotransferase / 5-formyltetrahydrofolate cyclo-ligase: MGAS10750_Spy1864.
  10-Formyltetrahydrofolate => Tetrahydrofolate. L-Methionyl-tRNA + 10-Formyltetrahydrofolate <=> Tetrahydrofolate + N-Formylmethionyl-tRNA (R03940, EC 2.1.2.9). Catalysed by methionyl-tRNA formyltransferase: MGAS10750_Spy1447.
  10-Formyltetrahydrofolate <=> Tetrahydrofolate. 10-Formyltetrahydrofolate + 5'-Phosphoribosylglycinamide <=> Tetrahydrofolate + 5'-Phosphoribosyl-N-formylglycinamide (R04325, EC 2.1.2.2). Catalysed by phosphoribosylglycinamide formyltransferase 1: purN.
  10-Formyltetrahydrofolate <=> Tetrahydrofolate. 10-Formyltetrahydrofolate + 1-(5'-Phosphoribosyl)-5-amino-4-imidazolecarboxamide <=> Tetrahydrofolate + 1-(5'-Phosphoribosyl)-5-formamido-4-imidazolecarboxamide (R04560, EC 2.1.2.3). Catalysed by phosphoribosylaminoimidazolecarboxamide formyltransferase / IMP cyclohydrolase: MGAS10750_Spy0027.
  Folate => Tetrahydrofolate. Tetrahydrofolate + 2 NAD+ <=> Folate + 2 NADH + 2 H+ (R00937, EC 1.5.1.3). Catalysed by dihydrofolate reductase: dyr.
  Folate => Tetrahydrofolate. Tetrahydrofolate + 2 NADP+ <=> Folate + 2 NADPH + 2 H+ (R00940, EC 1.5.1.3). Catalysed by dihydrofolate reductase: dyr.
  Folate <=> Dihydrofolate. Dihydrofolate + NAD+ <=> Folate + NADH + H+ (R02235, EC 1.5.1.3). Catalysed by dihydrofolate reductase: dyr.
  Folate <=> Dihydrofolate. Dihydrofolate + NADP+ <=> Folate + NADPH + H+ (R02236, EC 1.5.1.3). Catalysed by dihydrofolate reductase: dyr.

Name of this pathway: One carbon pool by folate - Streptococcus pyogenes MGAS10750 (serotype M4)
KEGG pathway spi00670
Class: Metabolism > Metabolism of cofactors and vitamins

[Modules complete in this genome]
  C1-unit interconversion, prokaryotes (M00140)
